A KEGG organism pathway
Organism: Prosthecochloris sp. SCSIO W1103 (Prokaryotes > Bacteria > Chlorobiota > Prosthecochloris)
Projected from a reference pathway through KEGG orthologs, so not all of it need apply to this organism.

## Reaction sequence 1 (genes listed for only part of it)
1) Pyruvate + Thiamin diphosphate => 2-(alpha-Hydroxyethyl)thiamine diphosphate. Reaction R00014. No gene is listed for this step.
2) 2-(alpha-Hydroxyethyl)thiamine diphosphate + Enzyme N6-(lipoyl)lysine => [Dihydrolipoyllysine-residue acetyltransferase] S-acetyldihydrolipoyllysine + Thiamin diphosphate. Reaction R03270. No gene is listed for this step.
3) [Dihydrolipoyllysine-residue acetyltransferase] S-acetyldihydrolipoyllysine <=> Acetyl-CoA + Enzyme N6-(dihydrolipoyl)lysine. Reaction R02569. No gene is listed for this step.
- Alternative to steps 1-3: Pyruvate => Acetyl-CoA. Pyruvate + CoA + NAD+ <=> Acetyl-CoA + CO2 + NADH + H+ (R00209, EC 1.2.1.104). Catalysed by dihydrolipoyl dehydrogenase: lpdA (OO005_07615). Alternatively: 2 Reduced ferredoxin + Acetyl-CoA + CO2 + 2 H+ <=> 2 Oxidized ferredoxin + Pyruvate + CoA (R01196, EC 1.2.7.1, 1.2.7.11). Catalysed by 2-oxoglutarate/2-oxoacid ferredoxin oxidoreductase subunit alpha: OO005_07675, OO005_11690; 2-oxoglutarate/2-oxoacid ferredoxin oxidoreductase subunit beta: OO005_07670, OO005_11695; pyruvate-ferredoxin/flavodoxin oxidoreductase: nifJ (OO005_09915). Alternatively: Pyruvate + CoA + Oxidized flavodoxin <=> Acetyl-CoA + CO2 + Reduced flavodoxin (R10866, EC 1.2.8.1). Catalysed by pyruvate-ferredoxin/flavodoxin oxidoreductase: nifJ.
4) Enzyme N6-(dihydrolipoyl)lysine <=> Enzyme N6-(lipoyl)lysine. Enzyme N6-(dihydrolipoyl)lysine + NAD+ <=> Enzyme N6-(lipoyl)lysine + NADH + H+ (R07618, EC 1.8.1.4). Catalysed by dihydrolipoyl dehydrogenase: lpdA.

## Reaction sequence 2
1) Phosphoenolpyruvate + CO2 => Oxaloacetate. Orthophosphate + Oxaloacetate <=> H2O + Phosphoenolpyruvate + CO2 (R00345, EC 4.1.1.31). Catalysed by phosphoenolpyruvate carboxylase: OO005_09975.
2) Oxaloacetate <=> (S)-Malate. (S)-Malate + NAD+ <=> Oxaloacetate + NADH + H+ (R00342, EC 1.1.1.37). Catalysed by malate dehydrogenase: mdh (OO005_08640).

## Further reactions
- Pyruvate <=> Phosphoenolpyruvate. ATP + Pyruvate + Orthophosphate <=> AMP + Phosphoenolpyruvate + Diphosphate (R00206, EC 2.7.9.1). Catalysed by pyruvate, orthophosphate dikinase: ppdK (OO005_10310).
- Acetyl phosphate <=> Acetate. ATP + Acetate <=> ADP + Acetyl phosphate (R00315, EC 2.7.2.1). Catalysed by acetate kinase: OO005_03760.
- Acetyl phosphate => Acetate. Acetyl phosphate + H2O <=> Acetate + Orthophosphate (R00317, EC 3.6.1.7). Catalysed by acylphosphatase: OO005_00400.
- Acetate <=> Acetyl adenylate. ATP + Acetate <=> Diphosphate + Acetyl adenylate (R00316, EC 6.2.1.1). Catalysed by acetyl-CoA synthetase: acs (OO005_10145).
- Acetyl adenylate <=> Acetyl-CoA. Acetyl adenylate + CoA <=> AMP + Acetyl-CoA (R00236, EC 6.2.1.1). Catalysed by acetyl-CoA synthetase: acs.
- Acetyl-CoA => (R)-2-Hydroxybutane-1,2,4-tricarboxylate. Acetyl-CoA + H2O + 2-Oxoglutarate <=> (R)-2-Hydroxybutane-1,2,4-tricarboxylate + CoA (R00271, EC 2.3.3.14). Catalysed by homocitrate synthase NifV: OO005_03715.
- Pyruvate => Oxaloacetate. ATP + Pyruvate + HCO3- <=> ADP + Orthophosphate + Oxaloacetate (R00344, EC 6.4.1.1). Catalysed by pyruvate carboxylase subunit B: OO005_05025.
- Acetyl-CoA => Malonyl-CoA. ATP + Acetyl-CoA + HCO3- <=> ADP + Orthophosphate + Malonyl-CoA (R00742, EC 6.4.1.2). Catalysed by acetyl-CoA carboxylase, biotin carboxylase subunit: accC (OO005_11720); acetyl-CoA carboxylase carboxyl transferase subunit alpha: OO005_11700; acetyl-CoA carboxylase carboxyl transferase subunit beta: accD (OO005_02420); acetyl-CoA carboxylase biotin carboxyl carrier protein: accB (OO005_11715).
- Acetyl-CoA => alpha-Isopropylmalate. alpha-Isopropylmalate + CoA <=> Acetyl-CoA + 3-Methyl-2-oxobutanoic acid + H2O (R01213, EC 2.3.3.13). Catalysed by 2-isopropylmalate synthase: leuA (OO005_00900), cimA (OO005_03895), OO005_03910.
- (R)-Lactate => Pyruvate. (R)-Lactate + 2 Ferricytochrome c <=> Pyruvate + 2 Ferrocytochrome c + 2 H+ (R00197, EC 1.1.2.4). Catalysed by D-lactate dehydrogenase (cytochrome): OO005_03405.
- Oxaloacetate <=> Phosphoenolpyruvate. GTP + Oxaloacetate <=> GDP + Phosphoenolpyruvate + CO2 (R00431, EC 4.1.1.32). Catalysed by phosphoenolpyruvate carboxykinase (GTP): OO005_00185.
- Oxaloacetate <=> Phosphoenolpyruvate. ITP + Oxaloacetate <=> IDP + Phosphoenolpyruvate + CO2 (R00726, EC 4.1.1.32). Catalysed by phosphoenolpyruvate carboxykinase (GTP): OO005_00185.
- Oxaloacetate => Pyruvate. Oxaloacetate + 2 Sodium cation <=> Pyruvate + CO2 + 2 Sodium cation (R12212, EC 7.2.4.2). Catalysed by oxaloacetate decarboxylase (Na+ extruding) subunit gamma: OO005_05020; carboxybiotin decarboxylase: OO005_05030.
- (S)-Malate <=> Fumarate. (S)-Malate <=> Fumarate + H2O (R01082, EC 4.2.1.2). Catalysed by fumarate hydratase, class II: fumC (OO005_04960).
- Acetaldehyde <=> Acetate. Acetaldehyde + NAD+ + H2O <=> Acetate + NADH + H+ (R00710, EC 1.2.1.3). Catalysed by aldehyde dehydrogenase (NAD+): OO005_10880.
- Ethanol <=> Acetaldehyde. Ethanol + NAD+ <=> Acetaldehyde + NADH + H+ (R00754, EC 1.1.1.1). Catalysed by alcohol dehydrogenase, propanol-preferring: OO005_07405.

## Compounds on the reference map, across all species
Pyruvate; Acetyl-CoA; Acetate; Oxaloacetate; Succinate; Formate; Thiamin diphosphate; Phosphoenolpyruvate; Malonyl-CoA; Acetaldehyde; Fumarate; (S)-Malate; (S)-Lactate; Acetyl phosphate; (R)-Lactate; Acetoacetyl-CoA; (S)-Lactaldehyde; Ethanol; Methylglyoxal; (R)-Lactaldehyde; (R)-2-Hydroxybutane-1,2,4-tricarboxylate; (R)-2-Ethylmalate; alpha-Isopropylmalate; Acetylenedicarboxylate; (R)-S-Lactoylglutathione; 2-Hydroxyethylenedicarboxylate; 2-(alpha-Hydroxyethyl)thiamine diphosphate; Acetyl adenylate; 2-Propylmalate; Enzyme N6-(lipoyl)lysine; Enzyme N6-(dihydrolipoyl)lysine; [Dihydrolipoyllysine-residue acetyltransferase] S-acetyldihydrolipoyllysine

The pathway described above: Pyruvate metabolism - Prosthecochloris sp. SCSIO W1103
KEGG pathway proi00620
Class: Metabolism > Carbohydrate metabolism

## Modules complete in this genome
- CAM (Crassulacean acid metabolism), dark (M00168)
- Pyruvate oxidation, pyruvate => acetyl-CoA (M00307)

## Related pathways
- Glycolysis / Gluconeogenesis; Citrate cycle (TCA cycle); Fatty acid biosynthesis; Alanine, aspartate and glutamate metabolism; Glycine, serine and threonine metabolism; Valine, leucine and isoleucine biosynthesis; Lysine biosynthesis; Glyoxylate and dicarboxylate metabolism; Propanoate metabolism; Butanoate metabolism; Nicotinate and nicotinamide metabolism
